One subsystem of YL58 (AGStecher/OMM12-Resource), a genome-scale metabolic model of Blautia producta: 8 reactions and 2 genes.

1. D-Galacturonate aldose-ketose-isomerase, EC 5.3.1.12
   D-Galacturonate <=> D-Tagaturonate  (cytosol)
   Genes: QQQ93911_1
   KEGG R01983; MetaNetX MNXR100469

2. D-Galacturonate aldose-ketose-isomerase, EC 5.3.1.12
   galacturonate <=> D-Tagaturonate  (cytosol)
   Genes: QQQ93911_1

3. beta-D-glucuronoside glucuronosohydrolase, EC 3.2.1.31
   H2O + Luteolin 7-O-[beta-D-glucuronosyl-(1->2)-beta-D-glucuronide]-4'-O-beta-D- glucuronide => Glucuronate + Luteolin 7-O-beta-D-diglucuronide  (cytosol)
   Genes: QQQ91196_1
   KEGG R08127; MetaNetX MNXR111706

4. D-glucuronate aldose-ketose-isomerase, EC 5.3.1.12
   Glucuronate <=> D-Fructuronate  (cytosol)
   Genes: QQQ93911_1
   KEGG R01482; MetaNetX MNXR100468

5. D-glucuronate aldose-ketose-isomerase, EC 5.3.1.12
   beta-D-Glucuronic acid <=> D-Fructuronate  (cytosol)
   Genes: QQQ93911_1

6. SN38 glucuronide glucuronosohydrolase, EC 3.2.1.31
   H2O + SN-38G => Glucuronate + SN-38  (cytosol)
   Genes: QQQ91196_1
   KEGG R08260; MetaNetX MNXR111815

7. beta-D-glucuronoside glucuronosohydrolase, EC 3.2.1.31
   H2O + Luteolin 7-O-[beta-D-glucuronosyl-(1->2)-beta-D-glucuronide]-4'-O-beta-D- glucuronide => Luteolin 7-O-beta-D-diglucuronide + beta-D-Glucuronic acid  (cytosol)
   Genes: QQQ91196_1

8. SN38 glucuronide glucuronosohydrolase, EC 3.2.1.31
   H2O + SN-38G => SN-38 + beta-D-Glucuronic acid  (cytosol)
   Genes: QQQ91196_1

Genes: QQQ93911_1, QQQ91196_1

Subsystem: beta-D-glucuronide and D-glucuronate degradation